Roseburia intestinalis L1-82 (danielriosgarza/hungerGamesModel): Alanine and aspartate metabolism
Organism: Roseburia intestinalis
10 reactions and 15 genes.

- L-alanine + glyoxylate → Glycine + pyruvate in the cytoplasm. Alanine glyoxylate aminotransferase (irreversible) (EC 2.6.1.44), encoded by 536231.5.peg.2717.
- L-alanine ⇌ D-alanine in the cytoplasm. Alanine Racemase (EC 5.1.1.1), encoded by 536231.5.peg.3744.
- 2 D-alanine + ATP → ADP + D-Alanyl-D-alanine + proton + hydrogenphosphate in the cytoplasm. D-alanine--D-alanine ligase (EC 6.3.2.4), encoded by 536231.5.peg.1114.
- N(omega)-(L-Arginino)succinate ⇌ L-argininium(1+) + Fumarate in the cytoplasm. Argininosuccinate Lyase (EC 4.3.2.1), encoded by 536231.5.peg.2666 or 536231.5.peg.3222.
- L-aspartate(1-) + ATP + L-citrulline ⇌ AMP + N(omega)-(L-Arginino)succinate + proton + Diphosphate in the cytoplasm. argininosuccinate synthase, reversible, encoded by 536231.5.peg.2947.
- L-aspartate(1-) + ATP + L-glutamine + Water → AMP + L-asparagine + L-glutamate(1-) + proton + Diphosphate in the cytoplasm. Asparagine Synthase (Glutamine-Hydrolysing) (EC 6.3.5.4), encoded by 536231.5.peg.2930 or 536231.5.peg.543.
- L-asparagine + Water → L-aspartate(1-) + Ammonium in the cytoplasm. L-Asparagine Amidohydrolase / Cyanoamino Acid Metabolism / Nitrogen Metabolism Ec:3.5.1.1 Ec:3.5.1.38, encoded by 536231.5.peg.746.
- L-aspartate(1-) + ATP + Ammonium → AMP + L-asparagine + proton + Diphosphate in the cytoplasm. asparagine synthetase (EC 6.3.1.1, 6.3.5.4), encoded by 536231.5.peg.1702.
- L-aspartate(1-) → Fumarate + Ammonium in the cytoplasm. L-aspartase (EC 4.3.1.1), encoded by 536231.5.peg.1427.
- 2-Oxoglutarate + L-aspartate(1-) ⇌ L-glutamate(1-) + Oxaloacetate in the cytoplasm. Aspartate Transaminase (EC 2.6.1.1), encoded by 536231.5.peg.107 or 536231.5.peg.1072 or 536231.5.peg.2804 or 536231.5.peg.506.

Genes: 536231.5.peg.2717, 536231.5.peg.1114, 536231.5.peg.3744, 536231.5.peg.2666, 536231.5.peg.3222, 536231.5.peg.2947, 536231.5.peg.2930, 536231.5.peg.543, 536231.5.peg.1702, 536231.5.peg.1427, 536231.5.peg.107, 536231.5.peg.1072, 536231.5.peg.2804, 536231.5.peg.506, 536231.5.peg.746